One subsystem of Path2Models BMID000000141752, a genome-scale metabolic model of Propionibacterium acnes TypeIA2 P.acn17: 3 reactions and 2 genes.
The model assigns no subsystems; reactions are grouped by the KEGG pathway of their KEGG reaction, so a group may be only a fragment of its pathway. Arrows are two-way because the pipeline did not curate directions.

- 3-methyl-2-oxobutanoate + L-glutamate ⇌ L-valine zwitterion + 2-oxoglutarate in the intracellular. L-Valine:2-oxoglutarate aminotransferase (EC 2.6.1.42, 2.6.1.6), encoded by TIA2EST22_06830 or MetaCyc_GJTL_1354_MONOMER.
- 2-oxoglutarate + L-isoleucine zwitterion ⇌ (S)-3-methyl-2-oxovalerate + L-glutamate in the intracellular. L-Isoleucine:2-oxoglutarate aminotransferase (EC 2.6.1.42, 2.6.1.67), encoded by TIA2EST22_06830 or MetaCyc_GJTL_1354_MONOMER.
- 4-methyl-2-oxopentanoate + L-glutamate ⇌ L-leucine zwitterion + 2-oxoglutarate in the intracellular. L-Leucine:2-oxoglutarate aminotransferase (EC 2.6.1.42, 2.6.1.6, 2.6.1.67), encoded by TIA2EST22_06830 or MetaCyc_GJTL_1354_MONOMER.

Subsystem: Glucosinolate biosynthesis